Purine synthesis in Bifidobacterium angulatum DSM 20098
Subsystem of AGORA2 Bifidobacterium angulatum DSM 20098, a genome-scale metabolic model of Bifidobacterium angulatum DSM 20098, version 2.01. It holds 12 reactions and 11 genes.

1. adenylsuccinate lyase (ADSL1r), EC 4.3.2.2
   N6-(1,2-Dicarboxyethyl)-AMP <-> AMP + Fumarate  (cytosol)
   Genes: 518635.5.peg.601
   Rhea 16856; KEGG R01083; MetaNetX MNXR95493

2. adenylosuccinate lyase (ADSL2r), EC 4.3.2.2
   (S)-2-[5-Amino-1-(5-phospho-D-ribosyl)imidazole-4-carboxamido]succinate <-> 5-Amino-1-(5-Phospho-D-ribosyl)imidazole-4-carboxamide + Fumarate  (cytosol)
   Genes: 518635.5.peg.601
   MetaNetX MNXR95494

3. Phosphoribosylaminoimidazolecarboxamide Formyltransferase (AICART), EC 2.1.2.3
   10-Formyltetrahydrofolate + 5-Amino-1-(5-Phospho-D-ribosyl)imidazole-4-carboxamide <-> 5-Formamido-1-(5-phospho-D-ribosyl)imidazole-4-carboxamide + 5,6,7,8-Tetrahydrofolate  (cytosol)
   Genes: 518635.7.845_12.peg
   Rhea 22195; KEGG R04560; MetaNetX MNXR95639

4. IMP Cyclohydrolase (IMPC), EC 2.1.2.3, 3.5.4.10
   H2O + IMP <-> 5-Formamido-1-(5-phospho-D-ribosyl)imidazole-4-carboxamide  (cytosol)
   Genes: 518635.7.845_12.peg
   Rhea 18448; KEGG R01127; MetaNetX MNXR100783

5. Glutamine Phosphoribosyldiphosphate Amidotransferase (GLUPRT), EC 2.4.2.14
   L-glutamine + H2O + 5-Phospho-alpha-D-ribose 1-diphosphate -> L-glutamate + Diphosphate + 5-Phospho-beta-D-ribosylamine  (cytosol)
   Genes: 518635.7.1186.peg
   Rhea 14908; KEGG R01072; MetaNetX MNXR100287

6. phosphoribosylglycinamide synthetase (PRAGS), EC 6.3.4.13
   ATP + Glycine + 5-Phospho-beta-D-ribosylamine -> ADP + N1-(5-Phospho-D-ribosyl)glycinamide + H+ + phosphate  (cytosol)
   Genes: 518635.7.1188.peg
   MetaNetX MNXR69784

7. phosphoribosylglycinamide formyltransferase, irreversible (GARFTi), EC 2.1.2.2
   10-Formyltetrahydrofolate + N1-(5-Phospho-D-ribosyl)glycinamide -> N2-Formyl-N1-(5-phospho-D-ribosyl)glycinamide + H+ + 5,6,7,8-Tetrahydrofolate  (cytosol)
   Genes: 518635.7.1176_4.peg
   MetaNetX MNXR2551

8. Phosphoribosylformylglycinamidine Synthase (PRFGS), EC 6.3.5.3
   ATP + N2-Formyl-N1-(5-phospho-D-ribosyl)glycinamide + L-glutamine + H2O -> ADP + 2-(Formamido)-N1-(5-phospho-D-ribosyl)acetamidine + L-glutamate + H+ + phosphate  (cytosol)
   Genes: 518635.7.1178_5_6.peg or 518635.7.1178_5_6.peg
   MetaNetX MNXR103165

9. phosphoribosylaminoimidazole synthase (PRAIS), EC 6.3.3.1
   ATP + 2-(Formamido)-N1-(5-phospho-D-ribosyl)acetamidine -> ADP + 5-amino-1-(5-phospho-D-ribosyl)imidazole + 2 H+ + phosphate  (cytosol)
   Genes: 518635.7.1187_8.peg
   MetaNetX MNXR103157

10. Phosphoribosylaminoimidazole carboxylase (AIRC4), EC 4.1.1.21
   5-amino-1-(5-phospho-D-ribosyl)imidazole + ATP + Bicarbonate -> 5-amino-1-(5-phospho-D-ribosyl)imidazole-4-carboxylate + ADP + H+ + phosphate  (cytosol)
   Genes: 518635.7.1195_9.peg or 518635.7.1196_22.peg
   MetaNetX MNXR79878

11. phosphoribosylaminoimidazolesuccinocarboxamide synthase (PRASCSi), EC 6.3.2.6
   5-amino-1-(5-phospho-D-ribosyl)imidazole-4-carboxylate + L-aspartate + ATP -> (S)-2-[5-Amino-1-(5-phospho-D-ribosyl)imidazole-4-carboxamido]succinate + ADP + H+ + phosphate  (cytosol)
   Genes: 518635.7.1177_10.peg
   MetaNetX MNXR103158

12. GAR transformylase-T (GART), EC 2.1.2.-
   ATP + Formate + N1-(5-Phospho-D-ribosyl)glycinamide -> ADP + N2-Formyl-N1-(5-phospho-D-ribosyl)glycinamide + H+ + phosphate  (cytosol)
   Genes: 518635.5.peg.1293
   MetaNetX MNXR2552

Genes: 518635.5.peg.601, 518635.7.845_12.peg, 518635.7.1195_9.peg, 518635.7.1196_22.peg, 518635.7.1176_4.peg, 518635.5.peg.1293, 518635.7.1186.peg, 518635.7.1188.peg, 518635.7.1187_8.peg, 518635.7.1177_10.peg, 518635.7.1178_5_6.peg